AGORA2 Helicobacter pylori Hp A 14: Pyrimidine catabolism
Organism: Helicobacter pylori Hp A 14
7 reactions and 6 genes.
Reactions are grouped by the subsystem they have in other AGORA2 strains.

reaction | equation | compartment | EC | gene rule | PMID
ATP:2-deoxy-5-hydroxymethylcytidine-5-diphosphate phosphotransferase | 2-Deoxy-5-hydroxymethylcytidine-5-diphosphate + ATP ⇌ 2-Deoxy-5-hydroxymethylcytidine-5-triphosphate + ADP | cytoplasm | - | WP_000813742.1 | -
Cytidine Deaminase | Cytidine + H2O + H+ → Ammonium + Uridine | cytoplasm | 3.5.4.5 | AYS46_RS03855 | -
Deoxycytidine Deaminase | Deoxycytidine + H2O + H+ → Deoxyuridine + Ammonium | cytoplasm | 3.5.4.5 | AYS46_RS03855 | -
DUTP Diphosphatase | dUTP + H2O → dUMP + H+ + Diphosphate | cytoplasm | 3.6.1.-, 3.6.1.23, 3.6.1.9 | WP_000694189.1 or AYS46_RS02205 | -
5-Nucleotidase (dUMP) | dUMP + H2O → Deoxyuridine + phosphate | cytoplasm | 3.1.3.5, 3.1.3.89 | AYS46_RS04405 | -
5, 6-Dihydrouracil:NAD+ Oxidoreductase | 5,6-dihydrouracil + NAD+ → H+ + NADH + uracil | cytoplasm | 1.3.1.1 | WP_000643519.1 | -
5, 6-Dihydrothymine:NAD+ Oxidoreductase | H+ + NADH + Thymine → 5,6-dihydrothymine + NAD+ | cytoplasm | 1.3.1.1 | WP_000643519.1 | -

Genes: WP_000813742.1, AYS46_RS03855, WP_000694189.1, AYS46_RS02205, AYS46_RS04405, WP_000643519.1